One subsystem of iCN718 strain model 470.2672, a genome-scale metabolic model of Acinetobacter baumannii strain 470.2672: 11 reactions and 10 genes.

reaction | equation | compartment | EC | gene rule | PMID
Acetolactate synthase | H+ + 2 Pyruvate -> (S)-2-Acetolactate + CO2 | cytosol | 2.2.1.6 | ABAYE2836 or (ABAYE3239 and ABAYE3240) | -
3-methyl-2-oxobutanoate hydroxymethyltransferase | 3-Methyl-2-oxobutanoate + H2O + 5,10-Methylenetetrahydrofolate -> 2-Dehydropantoate + 5,6,7,8-Tetrahydrofolate | cytosol | 2.1.2.11 | ABAYE3175 | -
2-dehydropantoate 2-reductase | 2-Dehydropantoate + H+ + Nicotinamide adenine dinucleotide phosphate - reduced -> Nicotinamide adenine dinucleotide phosphate + (R)-Pantoate | cytosol | 1.1.1.169 | ABAYE3238 | -
Pantoate---beta-alanine ligase | Beta-Alanine + ATP C10H12N5O13P3 + (R)-Pantoate -> AMP C10H12N5O7P + 2 H+ + (R)-Pantothenate + Diphosphate | cytosol | 6.3.2.1 | ABAYE3174 | -
Pantothenate kinase | ATP C10H12N5O13P3 + (R)-Pantothenate -> D-4'-Phosphopantothenate + ADP C10H12N5O10P2 + H+ | cytosol | 2.7.1.33 | ABAYE3016 | -
Phosphopantothenate-cysteine ligase | D-4'-Phosphopantothenate + CTP C9H12N3O14P3 + L-Cysteine -> N-((R)-4-Phosphopantothenoyl)-L-cysteine + CMP C9H12N3O8P + H+ + Diphosphate | cytosol | 6.3.2.5 | ABAYE0524 | -
Phosphopantothenoylcysteine decarboxylase | N-((R)-4-Phosphopantothenoyl)-L-cysteine + H+ -> CO2 + Pantetheine 4'-phosphate | cytosol | 4.1.1.36 | ABAYE0524 | -
Pantetheine-phosphate adenylyltransferase | ATP C10H12N5O13P3 + H+ + Pantetheine 4'-phosphate -> Dephospho-CoA + Diphosphate | cytosol | 2.7.7.3 | ABAYE2969 | -
Dephospho-CoA kinase | ATP C10H12N5O13P3 + Dephospho-CoA -> ADP C10H12N5O10P2 + Coenzyme A + H+ | cytosol | 2.7.1.24 | ABAYE3447 | -
ATP:pantothenoyl-L-cysteine 4'-phosphotransferase | ATP C10H12N5O13P3 + N-Pantothenoylcysteine -> N-((R)-4-Phosphopantothenoyl)-L-cysteine + ADP C10H12N5O10P2 + H+ | cytosol | 2.7.1.33 | ABAYE3016 | -
ATP:pantetheine 4'-phosphotransferase | ATP C10H12N5O13P3 + Pantetheine -> ADP C10H12N5O10P2 + H+ + Pantetheine 4'-phosphate | cytosol | 2.7.1.33, 2.7.1.34 | ABAYE3016 | -

Genes: ABAYE2836, ABAYE3239, ABAYE3240, ABAYE3175, ABAYE3238, ABAYE3174, ABAYE3016, ABAYE0524, ABAYE2969, ABAYE3447

Subsystem: Pantothenate and CoA biosynthesis